A KEGG organism pathway
Organism: Leptospira biflexa serovar Patoc Patoc 1 (Ames) (Prokaryotes > Bacteria > Spirochaetota > Leptospira)
Genes are placed on KEGG's reference pathway by orthology. The organism may not use every step.

## Reactions
* Pyruvate + Thiamin diphosphate => 2-(alpha-Hydroxyethyl)thiamine diphosphate. Pyruvate + Thiamin diphosphate <=> 2-(alpha-Hydroxyethyl)thiamine diphosphate + CO2 (R00014, EC 1.2.4.1). Catalysed by pyruvate dehydrogenase E1 component subunit beta: acoB (LBF_1506).
* 2-(alpha-Hydroxyethyl)thiamine diphosphate + Enzyme N6-(lipoyl)lysine <=> [Dihydrolipoyllysine-residue acetyltransferase] S-acetyldihydrolipoyllysine + Thiamin diphosphate (R03270, EC 1.2.4.1). Catalysed by pyruvate dehydrogenase E1 component subunit beta: acoB.
* [Dihydrolipoyllysine-residue acetyltransferase] S-acetyldihydrolipoyllysine <=> Acetyl-CoA + Enzyme N6-(dihydrolipoyl)lysine. Acetyl-CoA + Enzyme N6-(dihydrolipoyl)lysine <=> CoA + [Dihydrolipoyllysine-residue acetyltransferase] S-acetyldihydrolipoyllysine (R02569, EC 2.3.1.12). Catalysed by pyruvate dehydrogenase E2 component (dihydrolipoyllysine-residue acetyltransferase): acoC (LBF_1505).
* Enzyme N6-(dihydrolipoyl)lysine <=> Enzyme N6-(lipoyl)lysine. Enzyme N6-(dihydrolipoyl)lysine + NAD+ <=> Enzyme N6-(lipoyl)lysine + NADH + H+ (R07618, EC 1.8.1.4). Catalysed by dihydrolipoyl dehydrogenase: lpdA-1 (LBF_1023), lpdA-2 (LBF_2820).
* (S)-Malate <=> Pyruvate + CO2. (S)-Malate + NADP+ <=> Pyruvate + CO2 + NADPH + H+ (R00216, EC 1.1.1.40). Catalysed by malate dehydrogenase (oxaloacetate-decarboxylating)(NADP+): sfcA (LBF_0140).
* Oxaloacetate <=> (S)-Malate. (S)-Malate + NAD+ <=> Oxaloacetate + NADH + H+ (R00342, EC 1.1.1.37). Catalysed by malate dehydrogenase: mdh (LBF_1102).
* Phosphoenolpyruvate => Pyruvate. ATP + Pyruvate <=> ADP + Phosphoenolpyruvate (R00200, EC 2.7.1.40). Catalysed by pyruvate kinase: pykF (LBF_0740), pykF (LBF_4260).
* Acetyl phosphate => Acetate. Acetyl phosphate + H2O <=> Acetate + Orthophosphate (R00317, EC 3.6.1.7). Catalysed by acylphosphatase: acyP (LBF_3213).
* Acetate <=> Acetyl adenylate. ATP + Acetate <=> Diphosphate + Acetyl adenylate (R00316, EC 6.2.1.1). Catalysed by acetyl-CoA synthetase: acsA (LBF_3332).
* Acetyl adenylate <=> Acetyl-CoA. Acetyl adenylate + CoA <=> AMP + Acetyl-CoA (R00236, EC 6.2.1.1). Catalysed by acetyl-CoA synthetase: acsA.
* Acetyl-CoA => Acetoacetyl-CoA. 2 Acetyl-CoA <=> CoA + Acetoacetyl-CoA (R00238, EC 2.3.1.9). Catalysed by acetyl-CoA C-acetyltransferase: paaJ-5 (LBF_0577), paaJ-2 (LBF_3287).
* Acetyl-CoA => alpha-Isopropylmalate. alpha-Isopropylmalate + CoA <=> Acetyl-CoA + 3-Methyl-2-oxobutanoic acid + H2O (R01213, EC 2.3.3.13). Catalysed by 2-isopropylmalate synthase: leuA-1 (LBF_1067), leuA-2 (LBF_1792).
* Oxaloacetate <=> Phosphoenolpyruvate. ATP + Oxaloacetate <=> ADP + Phosphoenolpyruvate + CO2 (R00341, EC 4.1.1.49). Catalysed by phosphoenolpyruvate carboxykinase (ATP): pckA (LBF_2886).
* Phosphoenolpyruvate => Pyruvate. Nucleoside triphosphate + Pyruvate <=> NDP + Phosphoenolpyruvate (R02320, EC 2.7.1.40). Catalysed by pyruvate kinase: pykF.
* (S)-Malate <=> Fumarate. (S)-Malate <=> Fumarate + H2O (R01082, EC 4.2.1.2). Catalysed by fumarate hydratase, class I: fumAB (LBF_3027); fumarate hydratase, class II: fumC (LBF_3021).
* (S)-Malate <=> Oxaloacetate. (S)-Malate + FAD <=> Oxaloacetate + FADH2 (R01257, EC 1.1.5.4). Catalysed by malate dehydrogenase (quinone): mqo (LBF_1037).
* Acetaldehyde <=> Acetate. Acetaldehyde + NAD+ + H2O <=> Acetate + NADH + H+ (R00710, EC 1.2.1.3). Catalysed by aldehyde dehydrogenase (NAD+): LBF_2843.
* Ethanol <=> Acetaldehyde. Ethanol + NAD+ <=> Acetaldehyde + NADH + H+ (R00754, EC 1.1.1.1). Catalysed by alcohol dehydrogenase, propanol-preferring: LBF_3179.
* (R)-S-Lactoylglutathione => (R)-Lactate. (R)-S-Lactoylglutathione + H2O <=> Glutathione + (R)-Lactate (R01736, EC 3.1.2.6). Catalysed by hydroxyacylglutathione hydrolase: LBF_1845.
* (R)-S-Lactoylglutathione <=> Methylglyoxal. (R)-S-Lactoylglutathione <=> Glutathione + Methylglyoxal (R02530, EC 4.4.1.5). Catalysed by lactoylglutathione lyase: LBF_0738, LBF_1438.

## Compounds on the reference map, across all species
Pyruvate; Acetyl-CoA; Acetate; Oxaloacetate; Succinate; Formate; Thiamin diphosphate; Phosphoenolpyruvate; Malonyl-CoA; Acetaldehyde; Fumarate; (S)-Malate; (S)-Lactate; Acetyl phosphate; (R)-Lactate; Acetoacetyl-CoA; (S)-Lactaldehyde; Ethanol; Methylglyoxal; (R)-Lactaldehyde; (R)-2-Hydroxybutane-1,2,4-tricarboxylate; (R)-2-Ethylmalate; alpha-Isopropylmalate; Acetylenedicarboxylate; (R)-S-Lactoylglutathione; 2-Hydroxyethylenedicarboxylate; 2-(alpha-Hydroxyethyl)thiamine diphosphate; Acetyl adenylate; 2-Propylmalate; Enzyme N6-(lipoyl)lysine; Enzyme N6-(dihydrolipoyl)lysine; [Dihydrolipoyllysine-residue acetyltransferase] S-acetyldihydrolipoyllysine

Name of this pathway: Pyruvate metabolism - Leptospira biflexa serovar Patoc Patoc 1 (Ames)
KEGG pathway lbf00620
Class: Metabolism > Carbohydrate metabolism

## Related pathways
* Glycolysis / Gluconeogenesis; Citrate cycle (TCA cycle); Fatty acid biosynthesis; Alanine, aspartate and glutamate metabolism; Glycine, serine and threonine metabolism; Valine, leucine and isoleucine biosynthesis; Lysine biosynthesis; Glyoxylate and dicarboxylate metabolism; Propanoate metabolism; Butanoate metabolism; Nicotinate and nicotinamide metabolism
